Path2Models BMID000000141287: genome-scale metabolic model of Chlamydophila pneumoniae CWL029
Generated automatically from KEGG and MetaCyc with the SuBliMinaL Toolbox for the Path2Models project (PMID 24180668). The file also holds 967 placeholder transport steps without genes, one for each metabolite, which are not listed.

The model has 876 reactions, 1873 metabolites and 466 genes. Metabolites by compartment: intracellular 920, extracellular 920, biomass 33.
The model assigns no subsystems; reactions are grouped by the KEGG pathway of their KEGG reaction, so a group may be only a fragment of its pathway. Arrows are two-way because the pipeline did not curate directions.

Subsystems (reactions, genes):
- Reactions with no subsystem: 373, 150
- Pyrimidine metabolism: 60, 39
- Purine metabolism: 54, 43
- Fatty acid biosynthesis: 43, 10
- Glycolysis / Gluconeogenesis: 27, 29
- Aminoacyl-tRNA biosynthesis: 25, 45
- Pyruvate metabolism: 22, 25
- One carbon pool by folate: 22, 8
- Citrate cycle (TCA cycle): 21, 20
- Carbon fixation in photosynthetic organisms: 19, 19
- Biosynthesis of unsaturated fatty acids: 17, 5
- Phenylalanine, tyrosine and tryptophan biosynthesis: 16, 14
- Biotin metabolism: 16, 13
- Pentose phosphate pathway: 15, 20
- Carbon fixation pathways in prokaryotes: 15, 24
- Terpenoid backbone biosynthesis: 15, 16
- Amino sugar and nucleotide sugar metabolism: 14, 17
- Valine, leucine and isoleucine degradation: 14, 10
- Peptidoglycan biosynthesis: 13, 15
- Porphyrin and chlorophyll metabolism: 13, 20
- Methane metabolism: 12, 17
- Alanine, aspartate and glutamate metabolism: 12, 3
- Lysine biosynthesis: 12, 14
- Glycerophospholipid metabolism: 12, 17
- Lipopolysaccharide biosynthesis: 12, 16
- Folate biosynthesis: 12, 6
- Starch and sucrose metabolism: 10, 10
- Cysteine and methionine metabolism: 10, 6
- Riboflavin metabolism: 10, 9
- Glycine, serine and threonine metabolism: 9, 10
- Glyoxylate and dicarboxylate metabolism: 9, 6
- Ubiquinone and other terpenoid-quinone biosynthesis: 9, 5
- Fructose and mannose metabolism: 7, 10
- Valine, leucine and isoleucine biosynthesis: 7, 2
- Pantothenate and CoA biosynthesis: 7, 5
- Sulfur metabolism: 7, 3
- Galactose metabolism: 7, 2
- D-Glutamine and D-glutamate metabolism: 6, 5
- Selenocompound metabolism: 5, 3
- Arginine and proline metabolism: 5, 1
- Butanoate metabolism: 5, 7
- Glutathione metabolism: 4, 5
- Tyrosine metabolism: 4, 3
- Phenylalanine metabolism: 4, 2
- Lipoic acid metabolism: 4, 4
- Nitrogen metabolism: 4, 1
- Propanoate metabolism: 3, 6
- Polycyclic aromatic hydrocarbon degradation: 3, 1
- Thiamine metabolism: 3, 5
- Glucosinolate biosynthesis: 3, 1
- Pentose and glucuronate interconversions: 2, 3
- Lysine degradation: 2, 3
- Isoquinoline alkaloid biosynthesis: 2, 2
- Tryptophan metabolism: 2, 2
- Tropane, piperidine and pyridine alkaloid biosynthesis: 2, 2
- Glycerolipid metabolism: 2, 5
- Nicotinate and nicotinamide metabolism: 2, 1
- Monoterpenoid biosynthesis: 2, 0
- Inositol phosphate metabolism: 1, 2
- Cyanoamino acid metabolism: 1, 2
- Novobiocin biosynthesis: 1, 2
- D-Alanine metabolism: 1, 2
- Tetracycline biosynthesis: 1, 4
- Aflatoxin biosynthesis: 1, 4
- Zeatin biosynthesis: 1, 1
- Taurine and hypotaurine metabolism: 1, 1
- Biosynthesis of ansamycins: 1, 1
- Toluene degradation: 1, 1
- alpha-Linolenic acid metabolism: 1, 1
- Fatty acid elongation: 1, 0
- Fatty acid degradation: 1, 1

Biomass reaction BIOMASS_REACTION: glycine + L-tyrosine zwitterion + L-aspartate(1-) + L-lysinium(1+) + L-threonine zwitterion + L-isoleucine zwitterion + L-leucine zwitterion + L-valine zwitterion + L-argininium(1+) + L-asparagine zwitterion + glutamate(1-) + L-glutamine zwitterion + L-proline + L-histidine zwitterion + L-alanine zwitterion + L-serine + L-cysteine zwitterion + L-methionine zwitterion + L-phenylalanine + L-tryptophan zwitterion + AMP + GMP(3-) + CMP + UMP(2-) + dAMP + dGMP(2-) + dCMP(2-) + dTMP + glycogen + ATP => ADP + phosphate + biomass